# Degradation of flavonoids - Mycobacterium tuberculosis EAI5/NITR206
KEGG pathway mtue00946
Organism: Mycobacterium tuberculosis EAI5/NITR206 (Prokaryotes > Bacteria > Actinomycetota > Mycobacterium)
Projected from a reference pathway through KEGG orthologs, so not all of it need apply to this organism.
Class: Metabolism > Biosynthesis of other secondary metabolites

Flavonoids are polyphenolic compounds with the C6-C3-C6 skeleton structure. Natural flavonoids, including their O-glycoside and C-glycoside forms, are synthesized as plant secondary metabolites and thus ubiquitously found in foods of plant origin. Because of the potential health benefits of dietary flavonoids, there has been much interest in characterizing the involvement of gut microbiome and identifying key metabolites and their interactions. For example, equol metabolized from soy products is known to have estrogenic activity.

[Reactions]
  Daidzin => Daidzein. Daidzin + H2O <=> Daidzein + beta-D-Glucose (R13051, EC 3.2.1.21). Catalysed by beta-glucosidase: J114_01025.
  Genistin => Genistein. Genistin + H2O <=> Genistein + beta-D-Glucose (R13052, EC 3.2.1.21). Catalysed by beta-glucosidase: J114_01025.
  Isoquercitrin => Quercetin. Isoquercitrin + H2O <=> Quercetin + beta-D-Glucose (R13065, EC 3.2.1.21). Catalysed by beta-glucosidase: J114_01025.
  Naringenin 7-O-beta-D-glucoside => Naringenin. Naringenin 7-O-beta-D-glucoside + H2O <=> Naringenin + beta-D-Glucose (R13081, EC 3.2.1.21). Catalysed by beta-glucosidase: J114_01025.

[Compounds on the reference map, across all species]
Oxaloacetate; Quercetin; Naringenin; 4-Hydroxyphenylacetate; Phloretin; Dihydrokaempferol; 3,4-Dihydroxyphenylacetate; Apigenin; Luteolin; Taxifolin; Phloretate; Phloroglucinol; Isoquercitrin; Rutin; Eriodictyol; Kaempferol; Genistein; Naringenin 7-O-beta-D-glucoside; Genistin; Naringin; Daidzein; Daidzin; 3,4-Dihydroxyphenylpropanoate; Puerarin; 4-Hydroxycinnamoylmethane; Equol; Dihydrogenistein; Alphitonin; Maesopsin; (R)-Dihydrodaidzein; (S)-Dihydrodaidzein; (3S,4R)-Tetrahydrodaidzein; O-Desmethylangolensin; 6'-Hydroxy-O-desmethylangolensin; 3-Hydroxyphloretin; 5,7,8-Trihydroxy-2-(4-hydroxyphenyl)-2,3-dihydro-4H-chromen-4-one; (2E,4E)-2,4-Dihydroxy-4-[6-(4-hydroxyphenyl)-2,4-dioxodihydro-2H-pyran-3(4H)-ylidene]but-2-enoate; 5-(4-Hydroxyphenyl)-3-oxovalero-delta-lactone; 5-Hydroxy-5-(4-hydroxyphenyl)-3-oxopentanoate; 4-Hydroxy-4-(4-hydroxyphenyl)-butan-2-one

[Related pathways]
  Citrate cycle (TCA cycle)
